phosphopantothenate biosynthesis I in an organism or community that the file does not name
Subsystem of ecoli_k12_genome (kshitijtandon/fisabio-gapseq-workshop), a genome-scale metabolic model of an organism or community that the file does not name. It holds 7 reactions and 4 genes.

reaction | equation | compartment | EC | gene rule | PMID
rxn00905_c0: 2-dehydropantoate formaldehyde-lyase (3-methyl-2-oxobutanoate-forming) | Formaldehyde + 3-Methyl-2-oxobutanoate -> 2-Dehydropantoate | cytosol | 2.1.2.11 | NP_414676.1 | -
rxn00912_c0: 5,10-Methylenetetrahydrofolate:3-methyl-2-oxobutanoate hydroxymethyltransferase | H2O + 5-10-Methylenetetrahydrofolate + 3-Methyl-2-oxobutanoate <-> Tetrahydrofolate + 2-Dehydropantoate | cytosol | 2.1.2.11 | NP_414676.1 | -
rxn01790_c0: (R)-Pantoate:NADP+ 2-oxidoreductase | NADP + Pantoate <-> H+ + NADPH + 2-Dehydropantoate | cytosol | 1.1.1.169 | NP_414959.1 | -
rxn01791_c0: (R)-Pantoate:beta-alanine ligase (AMP-forming) | ATP + beta-Alanine + Pantoate -> PPi + 2 H+ + AMP + PAN | cytosol | 6.3.2.1 | NP_414675.1 | -
rxn12510_c0: ATP:pantothenate 4'-phosphotransferase | ATP + PAN -> H+ + ADP + 4-phosphopantothenate | cytosol | 2.7.1.33 | NP_418405.1 | -
rxn02128_c0: ATP:pantothenate 4'-phosphotransferase | ATP + Pantetheine -> H+ + ADP + Phosphopantetheine | cytosol | 2.7.1.33 | NP_418405.1 | -
rxn03047_c0: ATP:pantothenate 4'-phosphotransferase | ATP + N-Pantothenoylcysteine -> H+ + ADP + (R)-4'-Phosphopantothenoyl-L-cysteine | cytosol | 2.7.1.33 | NP_418405.1 | -